Lysine biosynthesis in an organism or community that the file does not name
Subsystem of S3_minglc_871_04-11-2021 (andreas-wagner-uzh/community-assembly-2022), a genome-scale metabolic model of an organism or community that the file does not name. It holds 3 reactions.
The model file names no subsystems; reactions are grouped by the subsystem or pathway that their identifiers have in BiGG, VMH, KEGG or MetaCyc, so a group may be only a fragment of its pathway.

reaction | equation | compartment | EC | gene rule | PMID
R04371: Homoisocitrate hydro-lyase | Homoisocitrate <-> H2O + cis-Homoaconitate | cytosol | - | - | -
R03444: 2-Hydroxybutane-1,2,4-tricarboxylate hydro-lyase | Homocitrate <-> H2O + cis-Homoaconitate | cytosol | - | - | -
R07613: LL-2,6-diaminoheptanedioate:2-oxoglutarate aminotransferase | 2-Oxoglutarate + 26dap-LL <-> H2O + L-Glutamate + thdp | cytosol | - | - | -